One subsystem of AGORA 1.03 Staphylococcus saprophyticus subsp. saprophyticus ATCC 15305, a genome-scale metabolic model of Staphylococcus saprophyticus subsp. saprophyticus ATCC 15305: 3 reactions and 7 genes.

reaction | equation | compartment | EC | gene rule | PMID
biotin-[acetyl-CoA-carboxylase] ligase, irreversible | Biotinyl-5-AMP + Diphosphate → ATP + Biotin + H+ | cytosol | - | g.966.peg.683 | -
biotin-carboxyl-carrier-protein:carbon-dioxide ligase (ADP-forming) | Holocarboxylase (biotin covalent bound to Lys residue of apoC) + ATP + Bicarbonate → ADP + Carboxybiotin-carboxyl-carrier protein + H+ + phosphate | cytosol | - | g.966.peg.824 and g.966.peg.961 and g.966.peg.591 and unknown gene | -
Biotinidase (Biotin) | Biocytin + H2O → Biotin + L-lysinium(1+) | cytosol | 3.5.1.12 | g.966.peg.1708 or g.966.peg.1513 or g.966.peg.1918 | -

Genes: g.966.peg.683, g.966.peg.824, g.966.peg.961, g.966.peg.591, g.966.peg.1708, g.966.peg.1513, g.966.peg.1918

Subsystem: Biotin metabolism